One subsystem of Lactobacillus taiwanensis strain 107q (Tjmoutinho/Lactobacillus), a genome-scale metabolic model of Lactobacillus taiwanensis: 14 reactions and 12 genes.
The model file names no subsystems; reactions are grouped by the subsystem or pathway that their identifiers have in BiGG, VMH, KEGG or MetaCyc, so a group may be only a fragment of its pathway.

reaction | equation | compartment | EC | gene rule | PMID
CDP-3,6-dideoxy-D-glucose 2-epimerase | CDPparatose <=> CDPtyvelose | cytosol | 5.1.3.10 | 508451_._22_._peg_._1833 | -
N-Acetyl-D-glucosamine-6-phosphate amidohydrolase | H2O + N-Acetyl-D-glucosamine 6-phosphate <=> Acetate + D-Glucosamine phosphate | cytosol | 3.5.1.25 | 508451_._22_._peg_._117 | -
D-glucosamine-6-phosphate aminohydrolase (ketol isomerizing) | H2O + D-Glucosamine phosphate => NH3 + D-fructose-6-phosphate | cytosol | 3.5.99.6 | 508451_._22_._peg_._562 | -
D-Glucosamine 1-phosphate 1,6-phosphomutase | D-Glucosamine1-phosphate <=> D-Glucosamine phosphate | cytosol | 5.4.2.10 | 508451_._22_._peg_._913 | -
N-Acetyl-D-glucosamine 6-phosphate 2-epimerase | N-Acetyl-D-glucosamine 6-phosphate <=> N-Acetylmannosamine 6-phosphate | cytosol | 5.1.3.9 | 508451_._22_._peg_._63 | -
ATP:N-acyl-D-mannosamine 6-phosphotransferase | ATP + N-Acetyl-D-mannosamine <=> ADP + H+ + N-Acetylmannosamine 6-phosphate | cytosol | 2.7.1.60 | 508451_._22_._peg_._1358 | -
UDP-N-acetylmuramate:NADP+ oxidoreductase | NADP + UDP-MurNAc <=> NADPH + H+ + UDP-N-acetylglucosamine enolpyruvate | cytosol | 1.1.1.158, 1.3.1.98 | 508451_._22_._peg_._920 | -
Phosphoenolpyruvate:UDP-N-acetyl-D-glucosamine 1-carboxyvinyl-transferase | UDP-N-acetylglucosamine + Phosphoenolpyruvate <=> Phosphate + UDP-N-acetylglucosamine enolpyruvate | cytosol | 2.5.1.7 | 508451_._22_._peg_._1329 | -
Acetyl-CoA:D-glucosamine-1-phosphate N-acetyltransferase | Acetyl-CoA + D-Glucosamine1-phosphate => CoA + H+ + N-Acetyl-D-glucosamine1-phosphate | cytosol | 2.3.1.157 | 508451_._22_._peg_._1345 and 508451_._22_._peg_._1345 | -
UTP:N-acetyl-alpha-D-glucosamine-1-phosphate uridylyltransferase | UTP + N-Acetyl-D-glucosamine1-phosphate <=> PPi + UDP-N-acetylglucosamine | cytosol | 2.7.7.23 | 508451_._22_._peg_._1345 and 508451_._22_._peg_._1345 | -
UDP-N-acetyl-D-glucosamine 2-epimerase | H2O + UDP-N-acetylglucosamine => UDP + N-Acetyl-D-mannosamine | cytosol | 3.2.1.183, 5.1.3.14 | 508451_._22_._peg_._1833 | -
UDP-N-acetyl-D-glucosamine 4-epimerase | UDP-N-acetylglucosamine <=> UDP-N-acetyl-D-galactosamine | cytosol | 5.1.3.2, 5.1.3.7 | 508451_._22_._peg_._1023 or 508451_._22_._peg_._954 | -
UDP-N-acetyl-D-glucosamine 2-epimerase | UDP-N-acetylglucosamine <=> UDP-N-acetyl-D-mannosamine | cytosol | 5.1.3.14 | 508451_._22_._peg_._1833 | -
ATP:D-galacturonate 1-phosphotransferase | ATP + D-Galacturonate <=> ADP + H+ + D-Galacturonate 1-phosphate | cytosol | 2.7.1.44 | 508451_._22_._peg_._1764 | -

Subsystem: Amino sugar and nucleotide sugar metabolism